Fatty acid synthesis in an organism or community that the file does not name
Subsystem of SRR9205614.asm1 (Gibbons-Lab/2021_microbiome_course_data), a genome-scale metabolic model of an organism or community that the file does not name. It holds 4 reactions and 8 genes.
The model file names no subsystems; reactions are grouped by the subsystem or pathway that their identifiers have in BiGG, VMH, KEGG or MetaCyc, so a group may be only a fragment of its pathway.

1. Fatty acid biosynthesis (n-C14:1)
   Dodecanoyl-ACP (n-C12:0ACP) + 2 H+ + Malonyl-[acyl-carrier protein] + NADPH → Acyl carrier protein + CO2 + H2O + NADP+ + Cis-tetradec-7-enoyl-[acyl-carrier protein] (n-C14:1)  (cytosol)
   Genes: (k141_26_124 and k141_77_46 and k141_82_185 and k141_87_7 and k141_89_6) or (k141_73_250 and k141_77_46 and k141_82_185 and k141_87_7 and k141_89_6)

2. B-ketoacyl synthetase (octadecanoate), EC 2.3.1.41
   Acetyl-CoA + 23 H+ + 8 Malonyl CoA + 16 NADPH → 8 CO2 + 9 CoA + 7 H2O + 16 NADP+ + Octadecanoate (n-C18:0)  (cytosol)
   Genes: (k141_73_250 and k141_77_46 and k141_83_267 and k141_89_6) or (k141_111_4 and k141_73_250 and k141_77_46 and k141_87_7 and k141_89_6)

3. B-ketoacyl synthetase (n-C18:1)
   Acetyl-CoA + 22 H+ + 8 Malonyl CoA + 15 NADPH → 8 CO2 + 9 CoA + 7 H2O + 15 NADP+ + Octadecenoate (n-C18:1)  (cytosol)
   Genes: (k141_73_250 and k141_77_46 and k141_83_267 and k141_89_6) or (k141_111_4 and k141_73_250 and k141_77_46 and k141_87_7 and k141_89_6)

4. B-ketoacyl synthetase (n-C16:1)
   Acetyl-CoA + 19 H+ + 7 Malonyl CoA + 13 NADPH → 7 CO2 + 8 CoA + 6 H2O + Hexadecenoate (n-C16:1) + 13 NADP+  (cytosol)
   Genes: (k141_73_250 and k141_77_46 and k141_83_267 and k141_89_6) or (k141_111_4 and k141_73_250 and k141_77_46 and k141_87_7 and k141_89_6)